AGORA 1.03 Anaerobiospirillum succiniciproducens DSM 640001: Pyruvate metabolism
Organism: Anaerobiospirillum succiniciproducens DSM 640001
12 reactions and 18 genes.

reaction | equation | compartment | EC | gene rule | PMID
acetate kinase | acetate + ATP <-> Acetyl phosphate + ADP | cytosol | 2.7.2.1, 2.7.2.15 | g.207031.CDS.301 | -
phosphotransacetylase | Acetyl-CoA + hydrogenphosphate <-> Acetyl phosphate + Coenzyme A | cytosol | 2.3.1.8 | g.207031.CDS.437 | -
alcohol dehydrogenase (butanol) | butanol + Nicotinamide adenine dinucleotide <-> Butanal + proton + Nicotinamide adenine dinucleotide - reduced | cytosol | 1.1.1, 1.1.1.- | unknown gene and (g.207031.CDS.441 or g.207031.CDS.1753) | -
Dihydroxyacetone phosphotransferase | glycerone + Phosphoenolpyruvate -> Dihydroxyacetone phosphate + pyruvate | cytosol | 2.7.1.121 | g.207031.CDS.676 or g.207031.CDS.676 | -
pyruvate formate lyase | Coenzyme A + pyruvate -> Acetyl-CoA + Formate | cytosol | 2.3.1.54 | g.207031.CDS.1663 or g.207031.CDS.1821 | -
Acetyl-CoA:carbon-dioxide ligase (ADP-forming) | Acetyl-CoA + Carboxybiotin-carboxyl-carrier protein -> Holocarboxylase (biotin covalent bound to Lys residue of apoC) + Malonyl-CoA | cytosol | - | g.207031.CDS.61 and g.207031.CDS.1730 | -
Pyruvate-flavodoxin oxidoreductase (EC 1.2.7.-) | Acetyl-CoA + carbon dioxide + Reduced ferredoxin <-> Coenzyme A + Oxidized ferredoxin + proton + pyruvate | cytosol | - | g.207031.CDS.473 or g.207031.CDS.651 or g.207031.CDS.811 | -
Lactaldehyde Dehydrogenase | Water + (S)-lactaldehyde + Nicotinamide adenine dinucleotide -> 2 proton + (S)-lactate + Nicotinamide adenine dinucleotide - reduced | cytosol | 1.2.1.22 | g.207031.CDS.1475 | -
Lactaldehyde reductase (glycolaldehyde) | glycolaldehyde + proton + Nicotinamide adenine dinucleotide - reduced <-> 1,2-Ethanediol + Nicotinamide adenine dinucleotide | cytosol | - | g.207031.CDS.1761 or g.207031.CDS.1007 | -
Malic Enzyme (NADP) | (S)-malate(2-) + Nicotinamide adenine dinucleotide phosphate -> carbon dioxide + Nicotinamide adenine dinucleotide phosphate - reduced + pyruvate | cytosol | 1.1.1.40 | g.207031.CDS.2334 | -
Hydroxyacylglutathione Hydrolase | Water + (R)-S-lactoylglutathionate(1-) -> Reduced glutathione + proton + (R)-lactate | cytosol | 3.1.2.6 | g.207031.CDS.338 | -
Lactoylglutathione Lyase | Reduced glutathione + methylglyoxal -> (R)-S-lactoylglutathionate(1-) | cytosol | 4.4.1.5 | g.207031.CDS.1578 | -